# Biosynthesis of nucleotide sugars - Streptomyces castrisilvae
KEGG pathway scat01250
Organism: Streptomyces castrisilvae (Prokaryotes > Bacteria > Actinomycetota > Streptomyces)
Derived from the reference map by orthology, which does not show that the pathway is active here.
Only part of this genome's gene assignments is listed here.
Class: Pathway map

UDP-Glc biosynthesis, Glc => UDP-Glc (module M00549, complete in this genome)
(1) alpha-D-Glucose => alpha-D-Glucose 6-phosphate. ATP + alpha-D-Glucose <=> ADP + alpha-D-Glucose 6-phosphate (R01786, EC 2.7.1.2). Catalysed by glucokinase: P8A18_07770, P8A18_28725.
(2) alpha-D-Glucose 6-phosphate => D-Glucose 1-phosphate. D-Glucose 1-phosphate <=> alpha-D-Glucose 6-phosphate (R00959, EC 5.4.2.2). Catalysed by phosphoglucomutase: pgm (P8A18_01395).
(3) D-Glucose 1-phosphate => UDP-glucose. UTP + D-Glucose 1-phosphate <=> Diphosphate + UDP-glucose (R00289, EC 2.7.7.9). Catalysed by UTP--glucose-1-phosphate uridylyltransferase: galU (P8A18_10065), galU (P8A18_13530).

UDP-GlcNAc biosynthesis, prokaryotes, Fru-6P => UDP-GlcNAc (module M00909, complete in this genome)
(1) D-Fructose 6-phosphate => D-Glucosamine 6-phosphate. Reaction R00768.
(2) D-Glucosamine 6-phosphate => alpha-D-Glucosamine 1-phosphate. alpha-D-Glucosamine 1-phosphate <=> D-Glucosamine 6-phosphate (R02060, EC 5.4.2.10). Catalysed by phosphoglucosamine mutase: glmM (P8A18_20925).
(3) alpha-D-Glucosamine 1-phosphate => N-Acetyl-alpha-D-glucosamine 1-phosphate. Acetyl-CoA + alpha-D-Glucosamine 1-phosphate <=> CoA + N-Acetyl-alpha-D-glucosamine 1-phosphate (R05332, EC 2.3.1.157). Catalysed by bifunctional UDP-N-acetylglucosamine pyrophosphorylase / glucosamine-1-phosphate N-acetyltransferase: glmU (P8A18_12915).
(4) N-Acetyl-alpha-D-glucosamine 1-phosphate => UDP-N-acetyl-alpha-D-glucosamine. UTP + N-Acetyl-alpha-D-glucosamine 1-phosphate <=> Diphosphate + UDP-N-acetyl-alpha-D-glucosamine (R00416, EC 2.7.7.23). Catalysed by bifunctional UDP-N-acetylglucosamine pyrophosphorylase / glucosamine-1-phosphate N-acetyltransferase: glmU.

GDP-Man biosynthesis, Fru-6P => GDP-Man (module M01000, complete in this genome)
(1) D-Fructose 6-phosphate <=> D-Mannose 6-phosphate. D-Mannose 6-phosphate <=> D-Fructose 6-phosphate (R00772, EC 5.3.1.8). Catalysed by mannose-6-phosphate isomerase: manA (P8A18_12175).
(2) D-Mannose 6-phosphate <=> D-Mannose 1-phosphate (R01818, EC 5.4.2.8). Catalysed by phosphomannomutase: P8A18_00500.
(3) D-Mannose 1-phosphate => GDP-mannose. GTP + D-Mannose 1-phosphate <=> Diphosphate + GDP-mannose (R00885, EC 2.7.7.13). Catalysed by mannose-1-phosphate guanylyltransferase: P8A18_12240.

UDP-Gal biosynthesis, Gal => UDP-Gal (module M00554, complete in this genome)
(1) alpha-D-Galactose => alpha-D-Galactose 1-phosphate. ATP + alpha-D-Galactose <=> ADP + alpha-D-Galactose 1-phosphate (R01092, EC 2.7.1.6). Catalysed by galactokinase: galK (P8A18_12985).
(2) alpha-D-Galactose 1-phosphate => UDP-alpha-D-galactose. UDP-glucose + alpha-D-Galactose 1-phosphate <=> D-Glucose 1-phosphate + UDP-alpha-D-galactose (R00955, EC 2.7.7.12). Catalysed by UDPglucose--hexose-1-phosphate uridylyltransferase: galT (P8A18_12995).

dTDP-L-Rha biosynthesis, Glc-1P => dTDP-L-Rha (module M00793, complete in this genome)
(1) D-Glucose 1-phosphate => dTDP-glucose. Reaction R02328.
(2) dTDP-glucose => dTDP-4-oxo-6-deoxy-D-glucose. Reaction R06513.
(3) dTDP-4-oxo-6-deoxy-D-glucose <=> dTDP-4-dehydro-beta-L-rhamnose (R06514, EC 5.1.3.13). Catalysed by dTDP-4-dehydrorhamnose 3,5-epimerase: rfbC (P8A18_10005).
(4) dTDP-4-dehydro-beta-L-rhamnose => dTDP-L-rhamnose. dTDP-L-rhamnose + NADP+ <=> dTDP-4-dehydro-beta-L-rhamnose + NADPH + H+ (R02777, EC 1.1.1.133). Catalysed by dTDP-4-dehydrorhamnose reductase: rfbD (P8A18_10010).

Further reactions
* dTDP-4-oxo-2,6-dideoxy-D-glucose => dTDP-4-oxo-2,3,6-trideoxy-D-glucose. dTDP-4-oxo-2,6-dideoxy-D-glucose + Reduced ferredoxin + H+ <=> dTDP-4-oxo-2,3,6-trideoxy-D-glucose + H2O + Oxidized ferredoxin (R08930, EC 4.2.1.164). Catalysed by dTDP-4-dehydro-2,6-dideoxy-D-glucose 3-dehydratase: rfbH (P8A18_33645).
* GDP-mannose => GDP-4-dehydro-6-deoxy-D-mannose. GDP-mannose <=> GDP-4-dehydro-6-deoxy-D-mannose + H2O (R00888, EC 4.2.1.47). Catalysed by GDPmannose 4,6-dehydratase: gmd (P8A18_01445).
* dTDP-3-oxo-6-deoxy-D-glucose => dTDP-3-amino-3,6-dideoxy-D-glucose. dTDP-3-oxo-6-deoxy-D-glucose + L-Glutamate <=> dTDP-3-amino-3,6-dideoxy-D-glucose + 2-Oxoglutarate (R06423, EC 2.6.1.89). Catalysed by dTDP-3-amino-3,6-dideoxy-alpha-D-glucopyranose transaminase: P8A18_33710.
* alpha-D-Glucose 6-phosphate <=> D-Fructose 6-phosphate (R13199, EC 5.3.1.9). Catalysed by glucose-6-phosphate isomerase: pgi (P8A18_06765).
* D-Fructose => D-Fructose 6-phosphate. ATP + D-Fructose <=> ADP + D-Fructose 6-phosphate (R00760, EC 2.7.1.4). Catalysed by fructokinase: P8A18_24350.

Modules complete in this genome
* UDP-Glc biosynthesis, Glc => UDP-Glc (M00549)
* UDP-Gal biosynthesis, Gal => UDP-Gal (M00554)
* dTDP-L-Rha biosynthesis, Glc-1P => dTDP-L-Rha (M00793)
* UDP-GlcNAc biosynthesis, prokaryotes, Fru-6P => UDP-GlcNAc (M00909)
* UDP-MurNAc biosynthesis, Fru-6P => UDP-MurNAc (M00995)
* GDP-Man biosynthesis, Fru-6P => GDP-Man (M01000)
